Nitrogen metabolism in Francisella tularensis subsp. holarctica (strain FTNF002-00 / FTA)
Subsystem of Path2Models BMID000000141737, a genome-scale metabolic model of Francisella tularensis subsp. holarctica (strain FTNF002-00 / FTA). It holds 6 reactions and 7 genes.
The model assigns no subsystems; reactions are grouped by the KEGG pathway of their KEGG reaction, so a group may be only a fragment of its pathway. Arrows are two-way because the pipeline did not curate directions.

1. L-Glutamate:ammonia ligase (ADP-forming) (MNXR32767_i), EC 6.3.1.2
   H(+) + L-glutamine zwitterion + ADP + phosphate <=> NH4(+) + ATP + L-glutamate  (intracellular)
   Genes: FTA_2006 or FTA_2007

2. L-Glutamate:NADP+ oxidoreductase (deaminating) (MNXR33333_i), EC 1.4.1.13, 1.4.1.2, 1.4.1.3, 1.4.1.4
   H2O + NADP(+) + L-glutamate <=> H(+) + NH4(+) + 2-oxoglutarate + NADPH  (intracellular)
   Genes: FTA_0286 or FTA_0410 or FTA_0834

3. L-glutamate:NAD+ oxidoreductase (deaminating) (MNXR32818_i), EC 1.4.1.2, 1.4.1.3, 1.4.1.4
   H2O + NAD(+) + L-glutamate <=> H(+) + NADH(2-) + NH4(+) + 2-oxoglutarate  (intracellular)
   Genes: FTA_0286 or FTA_0410 or FTA_0834

4. L-glutamate:NAD+ oxidoreductase (transaminating) (MNXR31608_i), EC 1.4.1.14
   H(+) + NADH(2-) + 2-oxoglutarate + L-glutamine zwitterion <=> NAD(+) + 2 L-glutamate  (intracellular)
   Genes: FTA_0286 or FTA_0410 or FTA_0834 or FTA_0634

5. L-Glutamate:NADP+ oxidoreductase (transaminating) (MNXR31609_i), EC 1.4.1.13
   H(+) + 2-oxoglutarate + L-glutamine zwitterion + NADPH <=> NADP(+) + 2 L-glutamate  (intracellular)
   Genes: FTA_0286 or FTA_0410 or FTA_0834 or FTA_0634

6. carbonate hydro-lyase (carbon-dioxide-forming) (MNXR2856_i), EC 1.6.5.4, 4.2.1.1
   H(+) + bicarbonate <=> CO(2) + H2O  (intracellular)
   Genes: FTA_0908